# De Novo Triacylglycerol Biosynthesis TG(i-15:0/16:0/18:2(9Z,12Z)) (SMP0085610, PW086629)

Organism: Caenorhabditis elegans
Category: Metabolic

## Summary
A triglyceride (TG, triacylglycerol, TAG, or triacylglyceride) is an ester derived from glycerol and three fatty acids. Triglycerides are the main constituents of body fat in humans and other animals, as well as vegetable fat (Wikipedia). De novo biosynthesis of triglycerides is also known as the phosphatidic acid pathway. All membrane-localized enzymes are coloured dark green in the image. First, dihydroxyacetone phosphate (or glycerone phosphate) from glycolysis is used by the cytoplasmic enzyme glycerol-3-phosphate dehydrogenase [NAD(+)] to synthesize sn-glycerol 3-phosphate. Second, the mitochondrial outer membrane enzyme glycerol-3-phosphate acyltransferase esterifies an acyl-group to the sn-1 position of sn-glycerol 3-phosphate to form 1-acyl-sn-glycerol 3-phosphate (lysophosphatidic acid or LPA). The next three steps are localized to the endoplasmic reticulum membrane. The enzyme 1-acyl-sn-glycerol-3-phosphate acyltransferase converts LPA into phosphatidic acid (1,2-diacyl-sn-glycerol 3-phosphate) by esterifying an acyl-group to the sn-2 position of the glycerol backbone. Next, phosphatidate phosphatase catalyzes the conversion of phosphatidic acid into diacylglycerol. Last, the enzyme diacylglycerol O-acyltransferase synthesizes triacylglycerol from diacylglycerol and a fatty acyl-CoA.

## Proteins
Probable glycerol-3-phosphate dehydrogenase 2 (gpdh-2, P34517); O-acyltransferase (mboa-2, Q9NCE1); LiPIN (Mammalian lipodystrophy associated) homolog (lpin-1, Q9XXT5); Putative 1-acyl-sn-glycerol-3-phosphate acyltransferase acl-1 (acl-1, Q93841); Probable glycerol-3-phosphate acyltransferase, mitochondrial (acl-6, Q22949)

## Metabolites
Coenzyme A; DG(i-15:0/16:0/0:0); Dihydroxyacetone phosphate; Glycerol 3-phosphate; Hydrogen Ion; Isopentadecanoyl-CoA; LPA(i-15:0/0:0); Linoleoyl-CoA; NAD; NADH; PA(i-15:0/16:0); Palmityl-CoA; Phosphate; TG(i-15:0/16:0/18:2(9Z,12Z)); Water

## Reactions
1. NADH + Dihydroxyacetone phosphate + Hydrogen Ion => NAD + Glycerol 3-phosphate; catalysed by Glycerol-3-phosphate dehydrogenase [NAD(+)], cytoplasmic (gpdh-2)
2. Isopentadecanoyl-CoA + Glycerol 3-phosphate => Coenzyme A + LPA(i-15:0/0:0); catalysed by Probable glycerol-3-phosphate acyltransferase, mitochondrial (acl-6)
3. Transport: LPA(i-15:0/0:0) [Mitochondrial Outer Membrane] => LPA(i-15:0/0:0) [Endoplasmic Reticulum Membrane]
4. LPA(i-15:0/0:0) + Palmityl-CoA => Coenzyme A + PA(i-15:0/16:0); catalysed by Putative 1-acyl-sn-glycerol-3-phosphate acyltransferase acl-1 (acl-1)
5. Water + PA(i-15:0/16:0) => DG(i-15:0/16:0/0:0) + Phosphate; catalysed by LiPIN (Mammalian lipodystrophy associated) homolog (lpin-1)
6. Linoleoyl-CoA + DG(i-15:0/16:0/0:0) => Coenzyme A + TG(i-15:0/16:0/18:2(9Z,12Z)); catalysed by O-acyltransferase (mboa-2)

## Linked pathways
Glycolysis via Dihydroxyacetone phosphate